gapseq_com (YunliEricHsieh/IMIC): guanosine nucleotides degradation III
Organism: an organism or community that the file does not name
34 reactions and 53 genes.
The model file names no subsystems; reactions are grouped by the subsystem or pathway that their identifiers have in BiGG, VMH, KEGG or MetaCyc, so a group may be only a fragment of its pathway.

- AMP-c0 + H2O-c0 → Adenosine-c0 + Phosphate-c0 in the c 8. Adenosine 5'-monophosphate phosphohydrolase, encoded by HLX50_10950.
- Adenosine-c0 + Phosphate-c0 → Ribose 1-phosphate-c0 + Adenine-c0 in the c 8. Adenosine:phosphate alpha-D-ribosyltransferase, encoded by HLX50_06855.
- Ribose 1-phosphate-c0 + Adenine-c0 → Adenosine-c0 + Phosphate-c0 in the c 8. Adenosine:phosphate alpha-D-ribosyltransferase, no gene assigned.
- Inosine-c0 + Phosphate-c0 → Ribose 1-phosphate-c0 + HYXN-c0 in the c 8. inosine:phosphate alpha-D-ribosyltransferase, encoded by HLX50_10080 or HLX50_22065.
- Ribose 1-phosphate-c0 + HYXN-c0 → Inosine-c0 + Phosphate-c0 in the c 8. inosine:phosphate alpha-D-ribosyltransferase, encoded by HLX50_07895 or HLX50_21180.
- Deoxyguanosine-c0 + Phosphate-c0 → deoxyribose-1-phosphate-c0 + Guanine-c0 in the c 8. Deoxyguanosine:orthophosphate ribosyltransferase, encoded by HLX50_05330 or HLX50_21410.
- deoxyribose-1-phosphate-c0 + Guanine-c0 → Deoxyguanosine-c0 + Phosphate-c0 in the c 8. Deoxyguanosine:orthophosphate ribosyltransferase, encoded by HLX50_04210 and HLX50_04215.
- Guanosine-c0 + Phosphate-c0 → Ribose 1-phosphate-c0 + Guanine-c0 in the c 8. guanosine:phosphate alpha-D-ribosyltransferase, encoded by HLX50_04210 and HLX50_04215.
- Ribose 1-phosphate-c0 + Guanine-c0 → Guanosine-c0 + Phosphate-c0 in the c 8. guanosine:phosphate alpha-D-ribosyltransferase, encoded by HLX50_21665.
- N-Ribosylnicotinamide-c0 + Phosphate-c0 → H+-c0 + Ribose 1-phosphate-c0 + Nicotinamide-c0 in the c 8. N-Ribosylnicotinamide:orthophosphate ribosyltransferase, encoded by HLX50_21665.
- Purine-c0 + Ribose 1-phosphate-c0 → Nebularine-c0 + Phosphate-c0 in the c 8. purine-nucleoside:phosphate ribosyltransferase, encoded by HLX50_09540 or HLX50_09810.
- Nebularine-c0 + Phosphate-c0 → Purine-c0 + Ribose 1-phosphate-c0 in the c 8. purine-nucleoside:phosphate ribosyltransferase, encoded by HLX50_05355 or HLX50_09775 or HLX50_10420 or HLX50_18945 or HLX50_19225.
- Nicotinate D-ribonucleoside-c0 + Phosphate-c0 → H+-c0 + Ribose 1-phosphate-c0 + Niacin-c0 in the c 8. Nicotinate D-ribonucleoside:orthophosphate ribosyltransferase, encoded by HLX50_11265.
- Xanthosine-c0 + Phosphate-c0 → Ribose 1-phosphate-c0 + XAN-c0 in the c 8. Xanthosine:orthophosphate ribosyltransferase, encoded by HLX50_07105 or HLX50_07185 or HLX50_07970 or HLX50_16125 or HLX50_19530 or HLX50_20155 or HLX50_22685 or HLX50_23205.
- Deoxyuridine-c0 + Phosphate-c0 → deoxyribose-1-phosphate-c0 + Uracil-c0 in the c 8. deoxyuridine:orthophosphate 2-deoxy-D-ribosyltransferase, encoded by HLX50_05355 or HLX50_09775 or HLX50_10420 or HLX50_18945 or HLX50_19225.
- deoxyribose-1-phosphate-c0 + Uracil-c0 → Deoxyuridine-c0 + Phosphate-c0 in the c 8. deoxyuridine:orthophosphate 2-deoxy-D-ribosyltransferase, encoded by HLX50_24185.
- Deoxyadenosine-c0 + Phosphate-c0 → deoxyribose-1-phosphate-c0 + Adenine-c0 in the c 8. Deoxyadenosine:orthophosphate ribosyltransferase, encoded by HLX50_22365.
- deoxyribose-1-phosphate-c0 + Adenine-c0 → Deoxyadenosine-c0 + Phosphate-c0 in the c 8. Deoxyadenosine:orthophosphate ribosyltransferase, encoded by HLX50_00920.
- Phosphate-c0 + Deoxyinosine-c0 → deoxyribose-1-phosphate-c0 + HYXN-c0 in the c 8. Deoxyinosine:orthophosphate ribosyltransferase, encoded by HLX50_05355 or HLX50_09775 or HLX50_10420 or HLX50_18945 or HLX50_19225.
- deoxyribose-1-phosphate-c0 + HYXN-c0 → Phosphate-c0 + Deoxyinosine-c0 in the c 8. Deoxyinosine:orthophosphate ribosyltransferase, encoded by HLX50_02140.
- CMP-c0 + H2O-c0 → Cytidine-c0 + Phosphate-c0 in the c 8. Cytidine-5'-monophosphate phosphohydrolase, encoded by HLX50_22350.
- UMP-c0 + H2O-c0 → Uridine-c0 + Phosphate-c0 in the c 8. Uridine 5'-monophosphate phosphohydrolase, encoded by HLX50_04650.
- IMP-c0 + H2O-c0 → Inosine-c0 + Phosphate-c0 in the c 8. Inosine 5'-monophosphate phosphohydrolase, encoded by HLX50_09600 or HLX50_20965.
- GMP-c0 + H2O-c0 → Guanosine-c0 + Phosphate-c0 in the c 8. Guanosine 5'-monophosphate phosphohydrolase, encoded by HLX50_15205 and HLX50_21835.
- dTMP-c0 + H2O-c0 → Thymidine-c0 + Phosphate-c0 in the c 8. Thymidylate 5'-phosphohydrolase, encoded by HLX50_06855.
- dCMP-c0 + H2O-c0 → Deoxycytidine-c0 + Phosphate-c0 in the c 8. 2'-Deoxycytidine 5'-monophosphate phosphohydrolase, encoded by HLX50_08465 or HLX50_19205.
- dGMP-c0 + H2O-c0 → Deoxyguanosine-c0 + Phosphate-c0 in the c 8. 2'-Deoxyguanosine 5'-monophosphate phosphohydrolase, no gene assigned.
- dAMP-c0 + H2O-c0 → Deoxyadenosine-c0 + Phosphate-c0 in the c 8. 2'-Deoxyadenosine 5'-monophosphate phosphohydrolase, encoded by HLX50_01015.
- dUMP-c0 + H2O-c0 → Deoxyuridine-c0 + Phosphate-c0 in the c 8. 2'-Deoxyuridine 5'-monophosphate phosphohydrolase, encoded by HLX50_10805.
- Nicotinamide ribonucleotide-c0 + H2O-c0 → N-Ribosylnicotinamide-c0 + Phosphate-c0 in the c 8. Nicotinamide ribonucleotide phosphohydrolase, encoded by HLX50_02015 or HLX50_23655.
- XMP-c0 + H2O-c0 → Xanthosine-c0 + Phosphate-c0 in the c 8. Xanthosine 5'-phosphate phosphohydrolase, encoded by HLX50_11870.
- Nicotinate ribonucleotide-c0 + H2O-c0 → Nicotinate D-ribonucleoside-c0 + Phosphate-c0 in the c 8. Nicotinate D-ribonucleotide phosphohydrolase, encoded by HLX50_08110.
- H2O-c0 + 5'-Ribonucleotide-c0 → H+-c0 + Phosphate-c0 + Ribonucleoside-c0 in the c 8. 5'-ribonucleotide phosphohydrolase, encoded by HLX50_16305 or HLX50_21220 or HLX50_21335 or HLX50_22975.
- dIMP-c0 + H2O-c0 → Phosphate-c0 + Deoxyinosine-c0 in the c 8. 5'-nucleotidase (dIMP) (periplasm), encoded by HLX50_03260 or HLX50_14990 or HLX50_20295 or HLX50_22670.